# Cardiolipin Biosynthesis CL(16:0/18:0/18:4(6Z,9Z,12Z,15Z)/20:4(5Z,8Z,11Z,14Z)) (SMP0238102, PW239849)

Organism: Homo sapiens
Category: Metabolic

## Reactions among these elements
1. Dihydroxyacetone phosphate + NADH => Glycerol 3-phosphate + NAD; catalysed by Glycerol-3-phosphate dehydrogenase [NAD(+)], cytoplasmic (GPD1)
2. LysoPA(16:0/0:0) + Stearoyl-CoA => PA(16:0/18:0) + Coenzyme A; catalysed by 1-Acyl-sn-glycerol-3-phosphate acyltransferase epsilon (AGPAT5)
3. Cytidine triphosphate + PA(16:0/18:0) => Pyrophosphate + CDP-DG(16:0/18:0); catalysed by Phosphatidate cytidylyltransferase 2 (CDS2)
4. CDP-DG(16:0/18:0) + Glycerol 3-phosphate => PGP(16:0/18:0) + Cytidine monophosphate; catalysed by CDP-diacylglycerol--glycerol-3-phosphate 3-phosphatidyltransferase, mitochondrial (PGS1)

## Proteins
Glycerol-3-phosphate dehydrogenase [NAD(+)], cytoplasmic (GPD1, P21695); 1-Acyl-sn-glycerol-3-phosphate acyltransferase epsilon (AGPAT5, Q9NUQ2); Phosphatidate cytidylyltransferase 2 (CDS2, O95674); CDP-diacylglycerol--glycerol-3-phosphate 3-phosphatidyltransferase, mitochondrial (PGS1, Q32NB8); Phosphatidylglycerophosphatase and protein-tyrosine phosphatase 1 (PTPMT1, Q8WUK0); Cardiolipin synthase (CRLS1, Q9UJA2); Glycerol-3-phosphate acyltransferase

## Genes in the diagram
GPAM

## Metabolites
CDP-DG(16:0/18:0); Coenzyme A; Cytidine monophosphate; Cytidine triphosphate; Dihydroxyacetone phosphate; Glycerol 3-phosphate; Hydrogen Ion; LysoPA(16:0/0:0); NAD; NADH; PA(16:0/18:0); PG(16:0/16:0); PGP(16:0/18:0); Phosphate; Pyrophosphate; Stearoyl-CoA; Water

## Description
Cardiolipin (CL) is an important component of the inner mitochondrial membrane where it constitutes about 20% of the total lipid composition. It is essential for the optimal function of numerous enzymes that are involved in mitochondrial energy metabolism (Wikipedia). Cardiolipin biosynthesis occurs mainly in the mitochondria, but there also exists an alternative synthesis route for CDP-diacylglycerol that takes place in the endoplasmic reticulum. This second route may supplement this pathway. All membrane-localized enzymes are coloured dark green in the image. First, dihydroxyacetone phosphate (or glycerone phosphate) from glycolysis is used by the cytosolic enzyme glycerol-3-phosphate dehydrogenase [NAD(+)] to synthesize sn-glycerol 3-phosphate. Second, the mitochondrial outer membrane enzyme glycerol-3-phosphate acyltransferase esterifies an acyl-group to the sn-1 position of sn-glycerol 3-phosphate to form 1-acyl-sn-glycerol 3-phosphate (lysophosphatidic acid or LPA). Third, the enzyme 1-acyl-sn-glycerol-3-phosphate acyltransferase converts LPA into phosphatidic acid (PA or 1,2-diacyl-sn-glycerol 3-phosphate) by esterifying an acyl-group to the sn-2 position of the glycerol backbone. PA is then transferred to the inner mitochondrial membrane to continue cardiolipin synthesis. Fourth, magnesium-dependent phosphatidate cytidylyltransferase catalyzes the conversion of PA into CDP-diacylglycerol. Fifth, CDP-diacylglycerol--glycerol-3-phosphate 3-phosphatidyltransferase synthesizes phosphatidylglycerophosphate (PGP). Sixth, phosphatidylglycerophosphatase and protein-tyrosine phosphatase dephosphorylates PGP to form phosphatidylglycerol (PG). Last, cardiolipin synthase catalyzes the synthesis of cardiolipin by transferring a phosphatidyl group from a second CDP-diacylglycerol to PG. It requires a divalent metal cation cofactor.

## References
PMID 16678169, PMID 21173190, PMID 22409430, PMID 16460752, PMID 24549054, PMID 7772607, PMID 14702039, PMID 17974005